Pyruvate metabolism in Staphylococcus aureus M0927
Subsystem of AGORA2 Staphylococcus aureus M0927, a genome-scale metabolic model of Staphylococcus aureus M0927, version 2.01. It holds 22 reactions and 26 genes.

1. aldehyde dehydrogenase (aminoacetaldehyde, nad[c]), EC 1.2.1.3
   Aminoacetaldehyde + H2O + NAD+ <=> Glycine + 2 H+ + NADH  (cytosol)
   Genes: B470_RS06400 or B470_RS16955

2. acetoin dehydrogenase, EC 1.1.1.5
   (R)-Acetoin + NAD+ => Diacetyl + H+ + NADH  (cytosol)
   Genes: B470_RS04460

3. 2-Oxogluterate synthase, EC 1.2.4.2, 1.8.1.4, 2.3.1.61
   CO2 + NADH + Succinyl-CoA => 2-Oxoglutarate + CoA + NAD+  (cytosol)
   Genes: B470_RS14115 or B470_RS14110

4. alcohol dehydrogenase (glycerol), EC 1.1.1.1
   D-Glyceraldehyde + H+ + NADH <=> Glycerol + NAD+  (cytosol)
   Genes: B470_RS10330 or B470_RS04570

5. Dihydroxyacetone phosphotransferase, EC 2.7.1.121
   glycerone + Phosphoenolpyruvate => Dihydroxyacetone phosphate + Pyruvate  (cytosol)
   Genes: B470_RS10555 or B470_RS10555 or B470_RS10550 or B470_RS10545

6. D-Lactate Dehydrogenase, EC 1.1.1.28
   D-lactate + NAD+ <=> H+ + NADH + Pyruvate  (cytosol)
   Genes: B470_RS08355 or B470_RS08535

7. pyruvate formate lyase, EC 2.3.1.54
   CoA + Pyruvate => Acetyl-CoA + Formate  (cytosol)
   Genes: B470_RS04950 or B470_RS04955

8. acetaldehyde dehydrogenase (acetylating), EC 1.2.1.10
   Acetaldehyde + CoA + NAD+ <=> Acetyl-CoA + H+ + NADH  (cytosol)
   Genes: B470_RS04570

9. Acetyl-CoA:carbon-dioxide ligase (ADP-forming), EC 6.4.1.2
   Acetyl-CoA + Carboxybiotin-carboxyl-carrier protein => Holocarboxylase (biotin covalent bound to Lys residue of apoC) + Malonyl-CoA  (cytosol)
   Genes: B470_RS15495 and B470_RS15500

10. phosphotransacetylase, EC 2.3.1.8
   Acetyl-CoA + phosphate <=> Acetyl phosphate + CoA  (cytosol)
   Genes: B470_RS10245

11. acetate kinase, EC 2.7.2.1
   Acetate + ATP <=> Acetyl phosphate + ADP  (cytosol)
   Genes: B470_RS15550

12. acylphosphatase (2), EC 3.6.1.7
   Acetyl phosphate + H2O => Acetate + H+ + phosphate  (cytosol)
   Genes: B470_RS14070

13. pyruvate oxidase, EC 1.2.2.2
   H2O + Pyruvate + Ubiquinone-8 => Acetate + CO2 + Ubiquinol-8  (cytosol)
   Genes: B470_RS08435 or B470_RS08435

14. pyruvate decarboxylase, EC 4.1.1.1
   H+ + Pyruvate => Acetaldehyde + CO2  (cytosol)
   Genes: B470_RS04765

15. Hydroxyacylglutathione Hydrolase, EC 3.1.2.6
   H2O + (R)-S-lactoylglutathionate(1-) => Reduced glutathione + H+ + D-lactate  (cytosol)
   Genes: B470_RS14750

16. D-Lactate dehydrogenase irreversible, EC 1.1.2.4, 1.1.2.5
   2 Ferricytochrome c + D-lactate => 2 Ferrocytochrome C + 2 H+ + Pyruvate  (cytosol)
   Genes: B470_RS08535 or B470_RS08355

17. D-lactate dehydrogenase, EC 1.1.2.4
   D-lactate + Ubiquinone-8 => Pyruvate + Ubiquinol-8  (cytosol)
   Genes: B470_RS08535 or B470_RS08355

18. Lactaldehyde Dehydrogenase, EC 1.2.1.22
   H2O + (S)-lactaldehyde + NAD+ => 2 H+ + L-lactate + NADH  (cytosol)
   Genes: B470_RS04665

19. L-Lactate dehydrogenase, irreversible
   2 Ferricytochrome c + L-lactate => 2 Ferrocytochrome C + 2 H+ + Pyruvate  (cytosol)
   Genes: B470_RS08750 or B470_RS05025

20. L-Lactate dehydrogenase (ubiquinone), EC 1.1.2.3
   L-lactate + Ubiquinone-8 => Pyruvate + Ubiquinol-8  (cytosol)
   Genes: B470_RS05025 or B470_RS08750

21. L-Lactate dehydrogenase (menaquinone), EC 1.1.2.3
   L-lactate + Menaquinone 8 => Menaquinol 8 + Pyruvate  (cytosol)
   Genes: B470_RS05025 or B470_RS08750

22. Malic Enzyme (NADP), EC 1.1.1.40
   L-malate + NADP+ => CO2 + NADPH + Pyruvate  (cytosol)
   Genes: B470_RS15505

Genes: B470_RS06400, B470_RS16955, B470_RS04570, B470_RS15495, B470_RS15500, B470_RS15550, B470_RS04460, B470_RS14070, B470_RS14115, B470_RS14110, B470_RS10330, B470_RS10555, B470_RS10550, B470_RS10545, B470_RS08535, B470_RS08355, B470_RS14750, B470_RS04665, B470_RS08750, B470_RS05025, B470_RS15505, B470_RS04950, B470_RS04955, B470_RS08435, B470_RS10245, B470_RS04765